One subsystem of 1034345.3 (emmamglass/ProbioticsAndWomensHealth), a genome-scale metabolic model of Senegalimassilia anaerobia JC110: 8 reactions and 10 genes.
The model file names no subsystems; reactions are grouped by the subsystem or pathway that their identifiers have in BiGG, VMH, KEGG or MetaCyc, so a group may be only a fragment of its pathway.
Identifiers like ele:Elen_0945 are KEGG genes, often of other species, which seem to stand in for this genome's matching genes.

1. Undecaprenyl-diphosphate phosphohydrolase, EC 3.6.1.27
   Bactoprenyl diphosphate + H2O -> Undecaprenylphosphate + Phosphate + 2 H+  (cytosol)
   Genes: ele:Elen_0945 or psed:DM292_00360 or spsy:AZE41_00655 or tab:CIG75_17725

2. Udpmurac(Oyl-L-Ala-D-Gamma-Glu-L-Lys-D-Ala-D-Ala):Undecaprenyl-Phosphate Phospho-N-Acetylmuramoyl-Pentapeptide-Transferase, EC 2.7.8.13
   UDPMurAc(oyl-L-Ala-D-gamma-Glu-L-Lys-D-Ala-D-Ala) + Undecaprenylphosphate <-> MurAc(oyl-L-Ala-D-gamma-Glu-L-Lys-D-Ala-D-Ala)-diphospho- undecaprenol + UMP  (cytosol)
   Genes: gpa:GPA_21170

3. Udp-N-Acetylmuramoyl-L-Alanyl-Gamma-D-Glutamyl-Meso-2,6-Diaminopimeloyl-D-Alanyl-D-Alanine:Undecaprenyl-Phosphate Phospho-N-Acetylmuramoyl-Pentapeptide-Transferase, EC 2.7.8.13
   Undecaprenylphosphate + UDP-N-acetylmuramoyl-L-alanyl-D-glutamyl-6-carboxy-L-lysyl-D-alanyl- D-alanine <-> UMP + Undecaprenyl-diphospho-N-acetylmuramoyl-L-alanyl-D-glutamyl-meso-2-6-diaminopimeloyl-D-alanyl-D-alanine  (cytosol)
   Genes: gpa:GPA_21170

4. Udp-N-Acetyl-D-Glucosamine:Undecaprenyl-Diphospho-N-Acetylmuramoyl-L-Alanyl-Gamma-D-Glutamyl-Meso-2,6-Diaminopimeloyl-D-Alanyl-D-Alanine 4-Beta-N-Acetylglucosaminlytransferase, EC 2.4.1.227
   Undecaprenyl-diphospho-N-acetylmuramoyl-L-alanyl-D-glutamyl-meso-2-6-diaminopimeloyl-D-alanyl-D-alanine + UDP-N-acetylglucosamine <-> Undecaprenyl-diphospho-N-acetylmuramoyl--N-acetylglucosamine-L-ala-D-glu-meso-2-6-diaminopimeloyl-D-ala-D-ala + UDP  (cytosol)
   Genes: lxy:O159_16300 or ele:Elen_2095

5. Udp-N-Acetyl-D-Glucosamine:N-Acetyl-Alpha-D-Muramyl(Oyl-L-Ala-Gamma-D-Glu-L-Lys-D-Ala-D-Ala)-Diphosphoundecaprenol 4-Beta-N-Acetylglucosaminlytransferase, EC 2.4.1.227
   MurAc(oyl-L-Ala-D-gamma-Glu-L-Lys-D-Ala-D-Ala)-diphospho- undecaprenol + UDP-N-acetylglucosamine <-> Undecaprenyl-diphospho-N-acetylmuramoyl-(N-acetylglucosamine)-L-alanyl-gamma-D-glutamyl-L-lysyl-D-alanyl-D-alanine + UDP  (cytosol)
   Genes: lxy:O159_16300 or ele:Elen_2095

6. Udp-N-Acetylmuramoyl-L-Alanyl-D-Glutamyl-L-Lysine:Alanyl-D-Alanine Ligase (Adp-Forming), EC 6.3.2.10
   UDP-N-acetylmuramoyl-L-alanyl-D-glutamyl-L-lysine + ATP + Ala-Ala <-> UDP-N-acetylmuramoyl-L-alanyl-D-glutamyl-L-lysyl-D-alanyl-D-alanine + ADP + Phosphate + H+  (cytosol)
   Genes: halk:CUU95_12670 or ele:Elen_2099 or net:Neut_0907

7. UDP-N-acetylmuramoyl-L-alanyl-D-glutamate:L-lysine ligase, EC 6.3.2.7
   ATP + L-Lysine + UDP-N-acetylmuramoyl-L-alanyl-D-glutamate -> UDP-N-acetylmuramoyl-L-alanyl-gamma-D-glutamyl-L-lysine + ADP + Phosphate + H+  (cytosol)

8. UDP-N-acetylmuramoyl-L-alanyl-D-glutamyl-L-lysine:alanyl-D-alanine, EC 6.3.2.10
   UDP-N-acetylmuramoyl-L-alanyl-gamma-D-glutamyl-L-lysine + ATP + Ala-Ala -> UDPMurAc(oyl-L-Ala-D-gamma-Glu-L-Lys-D-Ala-D-Ala) + ADP + Phosphate + H+  (cytosol)

Subsystem: Peptidoglycan biosynthesis